myb71 (jotech/gapseq): lipid IVA biosynthesis (H. pylori)
Organism: an organism or community that the file does not name
6 reactions and 5 genes.

1. (R)-3-Hydroxytetradecanoly-[acyl-carrier-protein]:UDP-N-acetyl-glucosamine 3-O-(3-hydroxytetradecanoyl)transferase, EC 2.3.1.129
   UDP-N-acetylglucosamine + HMA -> UDP-3-O-(beta-hydroxymyristoyl)-N-acetylglucosamine + ACP  (cytosol)
   Genes: MYb71_1_1478

2. UDP-3-O-[(3R)-3-hydroxymyristoyl]-N-acetylglucosamine amidohydrolase, EC 3.5.1.108
   H2O + UDP-3-O-(beta-hydroxymyristoyl)-N-acetylglucosamine <-> Acetate + UDP-3-O-(beta-hydroxymyristoyl)-D-glucosamine  (cytosol)
   Genes: MYb71_1_1742

3. (3R)-3-hydroxymyristoyl-[acyl-carrier protein]:UDP-3-O-[(3R)-3-hydroxymyristoyl]-alpha-D-glucosamine N-acetyltransferase, EC 2.3.1.191
   UDP-3-O-(beta-hydroxymyristoyl)-D-glucosamine + HMA -> H+ + UDP-2,3-bis(3-hydroxytetradecanoyl)glucosamine + ACP  (cytosol)
   Genes: MYb71_1_1480

4. UDP-2,3-bis[(3R)-3-hydroxymyristoyl]-alpha-D-glucosamine 2,3-bis[(3R)-3-hydroxymyristoyl]-beta-D-glucosaminyl 1-phosphate phosphohydrolase, EC 3.6.1.54
   H2O + UDP-2,3-bis(3-hydroxytetradecanoyl)glucosamine -> 2 H+ + UMP + Lipid X  (cytosol)

5. UDP-2,3-bis(3-hydroxytetradecanoyl)glucosamine:2,3-bis-(3-hydroxytetradecanoyl)-alpha-D-glucosaminyl-1-phosphate 2,3-bis(3-hydroxytetradecanoyl)-glucosaminyltransferase, EC 2.4.1.182
   UDP-2,3-bis(3-hydroxytetradecanoyl)glucosamine + Lipid X <-> UDP + Lipid A disaccharide  (cytosol)
   Genes: MYb71_1_1476

6. ATP:2,3,2',3'-tetrakis(3-hydroxytetradecanoyl)-D-glucosaminyl-beta-D-1,6-glucosaminyl-alpha-phosphate 4-O'-phosphotransferase, EC 2.7.1.130
   ATP + Lipid A disaccharide -> H+ + ADP + Lipid IV(A)  (cytosol)
   Genes: MYb71_2_1690